A KEGG organism pathway
Organism: Pseudoalteromonas translucida TAC125 (Prokaryotes > Bacteria > other Gammaproteobacteria > Pseudoalteromonas)
Derived from the reference map by orthology, which does not show that the pathway is active here.

Reaction sequence 1 (genes listed for only part of it):
Step 1: Catechol => 2-Hydroxymuconate semialdehyde. Catechol + Oxygen <=> 2-Hydroxymuconate semialdehyde (R00816, EC 1.13.11.2). Catalysed by catechol 2,3-dioxygenase: PSHAa1149.
Step 2: 2-Hydroxymuconate semialdehyde => 2-Hydroxymuconate. Reaction R02762. No gene is listed for this step.
Step 3: 2-Hydroxymuconate => gamma-Oxalocrotonate. Reaction R03966. No gene is listed for this step.
Step 4: gamma-Oxalocrotonate => 2-Hydroxy-2,4-pentadienoate. Reaction R02602. No gene is listed for this step.
Step 5: 2-Hydroxy-2,4-pentadienoate => 4-Hydroxy-2-oxopentanoate. 2-Hydroxy-2,4-pentadienoate + H2O <=> 4-Hydroxy-2-oxopentanoate (R02601, EC 4.2.1.80). Catalysed by 2-oxopent-4-enoate/cis-2-oxohex-4-enoate hydratase: xylJ (PSHAa2141).
Step 6: 4-Hydroxy-2-oxopentanoate => Pyruvate + Acetaldehyde. Acetaldehyde + Pyruvate <=> 4-Hydroxy-2-oxopentanoate (R00750, EC 4.1.3.39). Catalysed by 4-hydroxy-2-oxovalerate/4-hydroxy-2-oxohexanoate aldolase: mhpE (PSHAa2143).
Step 7: Acetaldehyde => Acetyl-CoA. Acetaldehyde + CoA + NAD+ <=> Acetyl-CoA + NADH + H+ (R00228, EC 1.2.1.10). Catalysed by acetaldehyde/propanal dehydrogenase: mhpF (PSHAa2142).
Step 8: New starting compound: 4-Methylcatechol => 2-Hydroxy-5-methyl-cis,cis-muconic semialdehyde. 4-Methylcatechol + Oxygen <=> 2-Hydroxy-5-methyl-cis,cis-muconic semialdehyde (R05295, EC 1.13.11.2). Catalysed by catechol 2,3-dioxygenase: PSHAa1149.
Step 9: 2-Hydroxy-5-methyl-cis,cis-muconic semialdehyde => 2-Hydroxy-5-methyl-cis,cis-muconate. Reaction R05353. No gene is listed for this step.
Step 10: 2-Hydroxy-5-methyl-cis,cis-muconate => 2-Oxo-5-methyl-cis-muconate. Reaction R05389. No gene is listed for this step.
Step 11: 2-Oxo-5-methyl-cis-muconate => 2-Hydroxy-cis-hex-2,4-dienoate. Reaction R05374. No gene is listed for this step.
Step 12: 2-Hydroxy-cis-hex-2,4-dienoate => 4-Hydroxy-2-oxohexanoic acid. 2-Hydroxy-cis-hex-2,4-dienoate + H2O <=> 4-Hydroxy-2-oxohexanoic acid (R05864, EC 4.2.1.132). Catalysed by 2-oxopent-4-enoate/cis-2-oxohex-4-enoate hydratase: xylJ.
Step 13: 4-Hydroxy-2-oxohexanoic acid => Pyruvate + Propanal. Propanal + Pyruvate <=> 4-Hydroxy-2-oxohexanoic acid (R05298, EC 4.1.3.43). Catalysed by 4-hydroxy-2-oxovalerate/4-hydroxy-2-oxohexanoate aldolase: mhpE.
Step 14: Propanal => Propanoyl-CoA. Propanal + NAD+ + CoA <=> Propanoyl-CoA + NADH + H+ (R09097, EC 1.2.1.87). Catalysed by acetaldehyde/propanal dehydrogenase: mhpF.

Further reactions:
5-Carboxymethyl-2-hydroxymuconate <=> 5-Carboxy-2-oxohept-3-enedioate (R04379, EC 5.3.3.10). Catalysed by 5-carboxymethyl-2-hydroxymuconate isomerase: PSHAa0329.
2,3-Dihydroxytoluene => 2-Hydroxy-6-keto-2,4-heptadienoate. 2,3-Dihydroxytoluene + Oxygen <=> 2-Hydroxy-6-keto-2,4-heptadienoate (R04089, EC 1.13.11.2). Catalysed by catechol 2,3-dioxygenase: PSHAa1149.
Phenol => 4-Hydroxybenzoate. 4-Hydroxybenzoate <=> Phenol + CO2 (R01238, EC 4.1.1.61). Catalysed by flavin prenyltransferase: PSHAa2298.
3,4-Dihydroxy-9,10-secoandrosta-1,3,5(10)-triene-9,17-dione => 3-Hydroxy-5,9,17-trioxo-4,5:9,10-disecoandrosta-1(10),2-dien-4-oate. 3,4-Dihydroxy-9,10-secoandrosta-1,3,5(10)-triene-9,17-dione + Oxygen <=> 3-Hydroxy-5,9,17-trioxo-4,5:9,10-disecoandrosta-1(10),2-dien-4-oate (R04597, EC 1.13.11.25). Catalysed by 3,4-dihydroxy-9,10-secoandrosta-1,3,5(10)-triene-9,17-dione 4,5-dioxygenase: tesB (PSHAa0900).
3-Hydroxy-5,9,17-trioxo-4,5:9,10-disecoandrosta-1(10),2-dien-4-oate => 3-[(3aS,4S,7aS)-7a-Methyl-1,5-dioxo-octahydro-1H-inden-4-yl]propanoate. 3-Hydroxy-5,9,17-trioxo-4,5:9,10-disecoandrosta-1(10),2-dien-4-oate + H2O <=> 3-[(3aS,4S,7aS)-7a-Methyl-1,5-dioxo-octahydro-1H-inden-4-yl]propanoate + (2Z,4Z)-2-Hydroxyhexa-2,4-dienoate (R09883, EC 3.7.1.17). Catalysed by 4,5:9,10-diseco-3-hydroxy-5,9,17-trioxoandrosta-1(10),2-diene-4-oate hydrolase: tesD (PSHAa0893).
3-Vinylcatechol => 2-Hydroxy-6-oxoocta-2,4,7-trienoate. 3-Vinylcatechol + Oxygen <=> 2-Hydroxy-6-oxoocta-2,4,7-trienoate (R05404, EC 1.13.11.2). Catalysed by catechol 2,3-dioxygenase: PSHAa1149.
1-Hydroxymethylnaphthalene => 1-Naphthaldehyde. 1-Hydroxymethylnaphthalene + NAD+ <=> 1-Naphthaldehyde + NADH + H+ (R06917, EC 1.1.1.1). Catalysed by S-(hydroxymethyl)glutathione dehydrogenase / alcohol dehydrogenase: adhC (PSHAa1386), adhC (PSHAa2213); alcohol dehydrogenase, propanol-preferring: adhP (PSHAb0511).
(2-Naphthyl)methanol => 2-Naphthaldehyde. (2-Naphthyl)methanol + NAD+ <=> 2-Naphthaldehyde + NADH + H+ (R06927, EC 1.1.1.1). Catalysed by S-(hydroxymethyl)glutathione dehydrogenase / alcohol dehydrogenase: adhC; alcohol dehydrogenase, propanol-preferring: adhP.

Name of this pathway: Degradation of aromatic compounds - Pseudoalteromonas translucida TAC125
KEGG pathway pha01220
Class: Pathway map

Microorganisms are known to be capable of degrading diverse chemical substances including man-made chemicals in the environment that are mostly aromatic compounds. This diagram illustrates combination patterns of reaction modules for biodegradation of aromatic compounds, consisting of three main types of ring dihydroxylation modules, followed by meta- or ortho-cleavage modules, together with an optional preprocessing module for converting methyl group to carboxyl group on the aromatic ring.
